MD2 (SystemsBioinformatics/pub-data): Reactions with no subsystem
Organism: Lactiplantibacillus plantarum WCFS1
16 reactions and 24 genes.

1. Glycine betaine transport via ABC system
   ATP [cytosol] + Glycine betaine [extracellular space] + H2O [cytosol] => ADP [cytosol] + Glycine betaine [cytosol] + H+ [cytosol] + Phosphate [cytosol]
   Genes: lp_0368 [lp_0368_LLMG_RS08555] and lp_0367 [lp_0367_LLMG_RS08550]
   MetaNetX MNXR100314

2. Tryptophan synthase (indoleglycerol phosphate), EC 4.2.1.20
   C'-(3-Indolyl)-glycerol 3-phosphate + L-Serine => Glyceraldehyde 3-phosphate + H2O + L-Tryptophan  (cytosol)
   Genes: lp_1657 [lp_1657_LLMG_RS05280]
   KEGG R02722; MetaNetX MNXR104343

3. D-alanine transport via proton symport
   D-Alanine [extracellular space] + H+ [extracellular space] => D-Alanine [cytosol] + H+ [cytosol]
   Genes: lp_0120 [lp_0120_CLJU_RS08795] or lp_2240 [lp_2240_CLJU_RS04100]
   MetaNetX MNXR97135

4. Anthranilate synthase, EC 4.1.3.27
   Chorismate + L-Glutamine => Anthranilate + L-Glutamate + H+ + Pyruvate  (cytosol)
   Genes: lp_1653 [lp_1653_CLJU_RS07880]
   KEGG R00986; MetaNetX MNXR95843

5. Pyruvate dehydrogenase, EC 1.2.1.-, 1.2.1.51, 1.2.4.1, 1.8.1.4, 2.3.1.12
   CoA + NAD+ + Pyruvate => Acetyl-CoA + CO2 + NADH  (cytosol)
   Genes: lp_2153 [lp_2153_LLMG_RS00400] and lp_2154 [lp_2154_LLMG_RS00405] and lp_2152 [lp_2152_LLMG_RS00395]
   KEGG R00209; MetaNetX MNXR102425 Closed in the default model.

6. Homoserine O trans acetylase, EC 2.3.1.31
   Acetyl-CoA + L-Homoserine <=> O Acetyl L homoserine + CoA  (cytosol)
   Genes: lp_2537 [lp_2537_LLMG_RS10960]
   KEGG R01776; MetaNetX MNXR100736

7. Pyruvate formate lyase, EC 2.3.1.54
   CoA + Pyruvate => Acetyl-CoA + Formate  (cytosol)
   Genes: lp_2598 [lp_2598_CLJU_RS12800] or lp_2596 [lp_2596_CLJU_RS19615]
   KEGG R00212; MetaNetX MNXR102514

8. Phosphoglycolate phosphatase, EC 3.1.3.18
   2-Phosphoglycolate + H2O => Glycolate + Phosphate  (cytosol)
   Genes: lp_3544 [lp_3544_SA_RS02995]
   KEGG R01334; MetaNetX MNXR102543

9. UMP kinase, EC 2.7.4.14, 2.7.4.22, 2.7.4.4
   ATP + UMP => ADP + UDP  (cytosol)
   Genes: lp_1883 [lp_1883_BSU_22890]
   KEGG R00158; MetaNetX MNXR105118

10. Choline transport via ABC system
   ATP [cytosol] + Choline [extracellular space] + H2O [cytosol] => ADP [cytosol] + Choline [cytosol] + H+ [cytosol] + Phosphate [cytosol]
   Genes: lp_0368 [lp_0368_LLMG_RS08555] and lp_0367 [lp_0367_LLMG_RS08550]
   MetaNetX MNXR96691

11. Nucleoside-diphosphate kinase (ATP:GDP), EC 2.7.4.6
   ATP + GDP <=> ADP + GTP  (cytosol)
   Genes: lp_1897 [lp_1897_LLMG_RS05685]
   KEGG R00330; MetaNetX MNXR96119

12. D-serine transport via proton symport
   H+ [extracellular space] + D-Serine [extracellular space] => H+ [cytosol] + D-Serine [cytosol]
   Genes: lp_0120 [lp_0120_CLJU_RS08795] or lp_2240 [lp_2240_CLJU_RS04100]
   MetaNetX MNXR97798

13. D-methionine transport via ABC system
   ATP [cytosol] + H2O [cytosol] + D-Methionine [extracellular space] => ADP [cytosol] + H+ [cytosol] + D-Methionine [cytosol] + Phosphate [cytosol]
   Genes: (lp_1745 [lp_1745_LLMG_RS01760] and lp_1744 [lp_1744_LLMG_RS01755]) or (lp_1745 [lp_1745_LLMG_RS01760] and lp_1744 [lp_1744_LLMG_RS01755]) or (lp_1746 [lp_1746_LLMG_RS01750] and lp_1744 [lp_1744_LLMG_RS01755] and lp_1745 [lp_1745_LLMG_RS01760]) or (lp_1745 [lp_1745_LLMG_RS01760] and lp_1744 [lp_1744_LLMG_RS01755])
   MetaNetX MNXR101472

14. UDPglucose 4-epimerase, EC 5.1.3.2
   UDPglucose <=> UDPgalactose  (cytosol)
   Genes: lp_1200 [lp_1200_SA_RS00780]
   KEGG R00291; MetaNetX MNXR105057

15. L-methionine transport via ABC system
   ATP [cytosol] + H2O [cytosol] + L-Methionine [extracellular space] => ADP [cytosol] + H+ [cytosol] + L-Methionine [cytosol] + Phosphate [cytosol]
   Genes: lp_3210 [lp_3210_BSU_29360] or (lp_2351 [lp_2351_BSU_32740] and lp_2352 [lp_2352_BSU_32750] and lp_2350 [lp_2350_BSU_32730])
   MetaNetX MNXR101489

16. Nucleoside-diphosphate kinase (ATP:CDP), EC 2.7.4.6
   ATP + CDP <=> ADP + CTP  (cytosol)
   Genes: lp_0242 [lp_0242_BSU_22730]
   KEGG R00570; MetaNetX MNXR101936